Biosynthesis of secondary metabolites - Sphingomonas sp. LM7 (part 3 of 3)
KEGG pathway splm01110
Organism: Sphingomonas sp. LM7 (Prokaryotes > Bacteria > Alphaproteobacteria > Sphingomonas)
Derived from the reference map by orthology, which does not show that the pathway is active here.

Further reactions:
- Phosphatidylcholine <=> (9Z,12Z,15Z)-Octadecatrienoic acid. Phosphatidylcholine + H2O <=> 1-Acyl-sn-glycero-3-phosphocholine + (9Z,12Z,15Z)-Octadecatrienoic acid (R07859, EC 3.1.1.4). Catalysed by phospholipase A1/A2: BXU08_13280.
- Phosphatidylcholine <=> (9Z,12Z,15Z)-Octadecatrienoic acid. Phosphatidylcholine + H2O <=> 2-Acyl-sn-glycero-3-phosphocholine + (9Z,12Z,15Z)-Octadecatrienoic acid (R07860, EC 3.1.1.32). Catalysed by phospholipase A1/A2: BXU08_13280.
- ADP <=> ATP. ATP + NDP <=> ADP + Nucleoside triphosphate (R00331, EC 2.7.4.6). Catalysed by nucleoside-diphosphate kinase: BXU08_04115.
- L-Glutamate 5-semialdehyde <=> L-Glutamyl 5-phosphate. L-Glutamate 5-semialdehyde + Orthophosphate + NADP+ <=> L-Glutamyl 5-phosphate + NADPH + H+ (R03313, EC 1.2.1.41). Catalysed by glutamate-5-semialdehyde dehydrogenase: BXU08_16320.
- N-Acetyl-L-glutamate 5-semialdehyde <=> N-Acetyl-L-glutamate 5-phosphate. N-Acetyl-L-glutamate 5-semialdehyde + Orthophosphate + NADP+ <=> N-Acetyl-L-glutamate 5-phosphate + NADPH + H+ (R03443, EC 1.2.1.38). Catalysed by N-acetyl-gamma-glutamyl-phosphate reductase: BXU08_06130.
- L-Ornithine <=> Putrescine. L-Ornithine <=> Putrescine + CO2 (R00670, EC 4.1.1.17). Catalysed by ornithine decarboxylase: BXU08_01725.
- S-Adenosylmethioninamine + Putrescine <=> Spermidine. S-Adenosylmethioninamine + Putrescine <=> 5'-Methylthioadenosine + Spermidine (R01920, EC 2.5.1.16). Catalysed by spermidine synthase: BXU08_12370.
- sn-Glycerol 3-phosphate <=> Glycerone phosphate. sn-Glycerol 3-phosphate + NAD+ <=> Glycerone phosphate + NADH + H+ (R00842, EC 1.1.1.94). Catalysed by glycerol-3-phosphate dehydrogenase (NAD(P)+): BXU08_14510.
- sn-Glycerol 3-phosphate <=> Glycerone phosphate. sn-Glycerol 3-phosphate + NADP+ <=> Glycerone phosphate + NADPH + H+ (R00844, EC 1.1.1.94). Catalysed by glycerol-3-phosphate dehydrogenase (NAD(P)+): BXU08_14510.
- sn-Glycerol 3-phosphate <=> Glycerone phosphate. sn-Glycerol 3-phosphate + FAD <=> Glycerone phosphate + FADH2 (R00848, EC 1.1.5.3). Catalysed by glycerol-3-phosphate dehydrogenase: BXU08_08905.
- sn-Glycerol 3-phosphate <=> 1-Acyl-sn-glycerol 3-phosphate. Acyl phosphate + sn-Glycerol 3-phosphate <=> 1-Acyl-sn-glycerol 3-phosphate + Orthophosphate (R12241, EC 2.3.1.275). Catalysed by acyl phosphate:glycerol-3-phosphate acyltransferase: BXU08_14875.
- D-Ribulose 5-phosphate <=> D-Xylulose 5-phosphate (R01529, EC 5.1.3.1). Catalysed by ribulose-phosphate 3-epimerase: BXU08_14530.
- 2-Polyprenyl-6-methoxyphenol <=> 2-Polyprenyl-6-methoxy-1,4-benzoquinone. 2-Polyprenyl-6-methoxyphenol + Oxygen <=> 2-Polyprenyl-6-methoxy-1,4-benzoquinone + H2O (R08773, EC 1.14.13.-). Catalysed by 2-octaprenyl-6-methoxyphenol hydroxylase: BXU08_14440.
- 2-Polyprenyl-6-methoxy-1,4-benzoquinone <=> 2-Polyprenyl-3-methyl-6-methoxy-1,4-benzoquinone. 2-Polyprenyl-6-methoxy-1,4-benzoquinone + S-Adenosyl-L-methionine <=> 2-Polyprenyl-3-methyl-6-methoxy-1,4-benzoquinone + S-Adenosyl-L-homocysteine (R08774). Catalysed by demethylmenaquinone methyltransferase / 2-methoxy-6-polyprenyl-1,4-benzoquinol methylase: ubiE.
- 2-Polyprenyl-3-methyl-6-methoxy-1,4-benzoquinone <=> 2-Polyprenyl-3-methyl-5-hydroxy-6-methoxy-1,4-benzoquinone. 2-Polyprenyl-3-methyl-6-methoxy-1,4-benzoquinone + Reduced acceptor + Oxygen <=> 2-Polyprenyl-3-methyl-5-hydroxy-6-methoxy-1,4-benzoquinone + Acceptor + H2O (R08775, EC 1.14.13.-). Catalysed by 3-demethoxyubiquinol 3-hydroxylase: BXU08_07890, BXU08_16275.
- D-Fructose 6-phosphate <=> D-Fructose 1,6-bisphosphate. ATP + D-Fructose 6-phosphate <=> ADP + D-Fructose 1,6-bisphosphate (R00756, EC 2.7.1.11). Catalysed by 6-phosphofructokinase 2: BXU08_08510.
- D-Fructose 1,6-bisphosphate <=> Glycerone phosphate + D-Glyceraldehyde 3-phosphate (R01068, EC 4.1.2.13). Catalysed by fructose-bisphosphate aldolase, class I: BXU08_04365.
- D-Glyceraldehyde 3-phosphate <=> Glycerone phosphate (R01015, EC 5.3.1.1). Catalysed by triosephosphate isomerase (TIM): BXU08_02980.
- D-Glyceraldehyde 3-phosphate <=> 3-Phospho-D-glyceroyl phosphate. D-Glyceraldehyde 3-phosphate + Orthophosphate + NAD+ <=> 3-Phospho-D-glyceroyl phosphate + NADH + H+ (R01061, EC 1.2.1.12). Catalysed by glyceraldehyde 3-phosphate dehydrogenase (phosphorylating): BXU08_04350.
- D-Glyceraldehyde 3-phosphate + D-Fructose 6-phosphate <=> D-Erythrose 4-phosphate + D-Xylulose 5-phosphate. D-Fructose 6-phosphate + D-Glyceraldehyde 3-phosphate <=> D-Erythrose 4-phosphate + D-Xylulose 5-phosphate (R01067, EC 2.2.1.1). Catalysed by transketolase: BXU08_04345.
- D-Glyceraldehyde 3-phosphate + Sedoheptulose 7-phosphate <=> D-Xylulose 5-phosphate + D-Ribose 5-phosphate. Sedoheptulose 7-phosphate + D-Glyceraldehyde 3-phosphate <=> D-Ribose 5-phosphate + D-Xylulose 5-phosphate (R01641, EC 2.2.1.1). Catalysed by transketolase: BXU08_04345.
- D-Ribose 5-phosphate <=> 5-Phospho-alpha-D-ribose 1-diphosphate. ATP + D-Ribose 5-phosphate <=> AMP + 5-Phospho-alpha-D-ribose 1-diphosphate (R01049, EC 2.7.6.1). Catalysed by ribose-phosphate pyrophosphokinase: BXU08_14045.
- D-Ribose 5-phosphate <=> D-Ribulose 5-phosphate (R01056, EC 5.3.1.6). Catalysed by ribose 5-phosphate isomerase B: BXU08_14825.
- D-Glyceraldehyde 3-phosphate + Sedoheptulose 7-phosphate <=> D-Erythrose 4-phosphate + D-Fructose 6-phosphate. Sedoheptulose 7-phosphate + D-Glyceraldehyde 3-phosphate <=> D-Erythrose 4-phosphate + D-Fructose 6-phosphate (R08575, EC 2.2.1.2). Catalysed by transaldolase: BXU08_17855.
- D-Fructose 6-phosphate <=> D-Fructose 1,6-bisphosphate. D-Fructose 1,6-bisphosphate + H2O <=> D-Fructose 6-phosphate + Orthophosphate (R00762, EC 3.1.3.11). Catalysed by fructose-1,6-bisphosphatase II / sedoheptulose-1,7-bisphosphatase: BXU08_12340.
- 2-Oxoadipate <=> Glutaryl-CoA. 2-Oxoadipate + CoA + NAD+ <=> Glutaryl-CoA + CO2 + NADH + H+ (R01933, EC 1.2.1.-). Catalysed by dihydrolipoyl dehydrogenase: BXU08_09220, BXU08_17355; 2-oxoglutarate dehydrogenase E2 component (dihydrolipoamide succinyltransferase): BXU08_17360.
- Glutaryl-CoA <=> Crotonoyl-CoA. Glutaryl-CoA + Electron-transferring flavoprotein <=> Crotonoyl-CoA + Reduced electron-transferring flavoprotein + CO2 (R02488, EC 1.3.8.6). Catalysed by glutaryl-CoA dehydrogenase: BXU08_14485.
- Indole <=> L-Tryptophan. L-Serine + Indole <=> L-Tryptophan + H2O (R00674, EC 4.2.1.20). Catalysed by tryptophan synthase alpha chain: BXU08_04735; tryptophan synthase beta chain: BXU08_04740.
- S-Adenosyl-L-methionine <=> S-Adenosylmethioninamine. S-Adenosyl-L-methionine + H+ <=> S-Adenosylmethioninamine + CO2 (R00178, EC 4.1.1.50). Catalysed by S-adenosylmethionine decarboxylase: BXU08_12380.
- Agmatine <=> N-Carbamoylputrescine. Agmatine + H2O <=> N-Carbamoylputrescine + Ammonia (R01416, EC 3.5.3.12). Catalysed by agmatine deiminase: BXU08_14755.
- Propanoyl-CoA <=> (S)-Methylmalonyl-CoA. ATP + Propanoyl-CoA + HCO3- <=> ADP + Orthophosphate + (S)-Methylmalonyl-CoA (R01859, EC 6.4.1.3). Catalysed by propionyl-CoA carboxylase alpha subunit: BXU08_05175; propionyl-CoA carboxylase beta subunit: BXU08_05220.
- Prephenate <=> 3-(4-Hydroxyphenyl)pyruvate. Prephenate + NAD+ <=> 3-(4-Hydroxyphenyl)pyruvate + CO2 + NADH + H+ (R01728, EC 1.3.1.12). Catalysed by cyclohexadieny/prephenate dehydrogenase: BXU08_13920.
- Isocitrate <=> Oxalosuccinate. Isocitrate + NADP+ <=> Oxalosuccinate + NADPH + H+ (R01899, EC 1.1.1.42). Catalysed by isocitrate dehydrogenase: BXU08_05670.
- Oxalosuccinate <=> 2-Oxoglutarate. Oxalosuccinate <=> 2-Oxoglutarate + CO2 (R00268, EC 1.1.1.42). Catalysed by isocitrate dehydrogenase: BXU08_05670.
- (S)-Malate <=> Fumarate. (S)-Malate <=> Fumarate + H2O (R01082, EC 4.2.1.2). Catalysed by fumarate hydratase, class II: BXU08_10990.
- alpha-D-Glucose 6-phosphate <=> beta-D-Glucose 6-phosphate (R02739, EC 5.3.1.9). Catalysed by glucose-6-phosphate isomerase: BXU08_17090.
- beta-D-Glucose 6-phosphate <=> D-Glucono-1,5-lactone 6-phosphate. beta-D-Glucose 6-phosphate + NADP+ <=> D-Glucono-1,5-lactone 6-phosphate + NADPH + H+ (R02736, EC 1.1.1.363, 1.1.1.49). Catalysed by glucose-6-phosphate 1-dehydrogenase: BXU08_06135.
- D-Glucono-1,5-lactone 6-phosphate <=> 6-Phospho-D-gluconate. D-Glucono-1,5-lactone 6-phosphate + H2O <=> 6-Phospho-D-gluconate (R02035, EC 3.1.1.31). Catalysed by 6-phosphogluconolactonase: BXU08_06140.
- beta-D-Glucose 6-phosphate <=> D-Glucono-1,5-lactone 6-phosphate. beta-D-Glucose 6-phosphate + NAD+ <=> D-Glucono-1,5-lactone 6-phosphate + NADH + H+ (R10907, EC 1.1.1.363). Catalysed by glucose-6-phosphate 1-dehydrogenase: BXU08_06135.
- alpha-D-Glucose 6-phosphate <=> beta-D-Fructose 6-phosphate (R02740, EC 5.3.1.9). Catalysed by glucose-6-phosphate isomerase: BXU08_17090.
- alpha-D-Glucose 6-phosphate <=> D-Fructose 6-phosphate (R13199, EC 5.3.1.9). Catalysed by glucose-6-phosphate isomerase: BXU08_17090.
- D-Glucose 6-phosphate <=> D-Glucose. ATP + D-Glucose <=> ADP + D-Glucose 6-phosphate (R00299, EC 2.7.1.2). Catalysed by glucokinase: BXU08_06150, BXU08_08860.
- D-Glucono-1,5-lactone <=> D-Gluconic acid. D-Glucono-1,5-lactone + H2O <=> D-Gluconic acid (R01519, EC 3.1.1.17). Catalysed by gluconolactonase: BXU08_10835.
- D-Gluconic acid <=> 6-Phospho-D-gluconate. ATP + D-Gluconic acid <=> ADP + 6-Phospho-D-gluconate (R01737, EC 2.7.1.12). Catalysed by gluconokinase: BXU08_06325.
- D-Glucose <=> D-Glucono-1,5-lactone. D-Glucose + Ubiquinone <=> D-Glucono-1,5-lactone + Ubiquinol (R06620, EC 1.1.5.2). Catalysed by quinoprotein glucose dehydrogenase: BXU08_03280.
- D-Glucose 6-phosphate <=> D-Fructose 6-phosphate (R00771, EC 5.3.1.9). Catalysed by glucose-6-phosphate isomerase: BXU08_17090.
- D-Glucose 6-phosphate <=> 1D-myo-Inositol 3-phosphate (R07324, EC 5.5.1.4). Catalysed by myo-inositol-1-phosphate synthase: BXU08_09800.
- 1D-myo-Inositol 3-phosphate <=> myo-Inositol. 1D-myo-Inositol 3-phosphate + H2O <=> myo-Inositol + Orthophosphate (R01187, EC 3.1.3.25). Catalysed by myo-inositol-1(or 4)-monophosphatase: BXU08_04405, BXU08_10435.
- myo-Inositol <=> 2,4,6/3,5-Pentahydroxycyclohexanone. myo-Inositol + NAD+ <=> 2,4,6/3,5-Pentahydroxycyclohexanone + NADH + H+ (R01183, EC 1.1.1.18). Catalysed by myo-inositol 2-dehydrogenase / D-chiro-inositol 1-dehydrogenase: BXU08_06835.
- L-Homoserine <=> O-Succinyl-L-homoserine. Succinyl-CoA + L-Homoserine <=> CoA + O-Succinyl-L-homoserine (R01777, EC 2.3.1.46). Catalysed by homoserine O-acetyltransferase/O-succinyltransferase: BXU08_13940.
- Succinate <=> Succinyl-CoA. ATP + Succinate + CoA <=> ADP + Orthophosphate + Succinyl-CoA (R00405, EC 6.2.1.5). Catalysed by succinyl-CoA synthetase alpha subunit: BXU08_17370; succinyl-CoA synthetase beta subunit: BXU08_14195.
- Succinate <=> Fumarate. Quinone + Succinate <=> Hydroquinone + Fumarate (R02164, EC 1.3.5.1). Catalysed by succinate dehydrogenase flavoprotein subunit: BXU08_11315; succinate dehydrogenase iron-sulfur subunit: BXU08_17400; succinate dehydrogenase cytochrome b subunit: BXU08_11305; succinate dehydrogenase membrane anchor subunit: BXU08_11310.
- L-Threonine <=> Glycine. L-Threonine <=> Glycine + Acetaldehyde (R00751, EC 4.1.2.48). Catalysed by threonine aldolase: BXU08_15165.
- L-Threonine <=> 2-Oxobutanoate. L-Threonine <=> 2-Oxobutanoate + Ammonia (R00996, EC 4.3.1.19). Catalysed by threonine dehydratase: BXU08_01730, BXU08_18445.
- Links Echinenone and 3'-Hydroxyechinenone. Echinenone + 2 Reduced ferredoxin + H+ + Oxygen <=> 3'-Hydroxyechinenone + 2 Oxidized ferredoxin + H2O (R07561, EC 1.14.15.24). Catalysed by beta-carotene 3-hydroxylase: BXU08_14210.
- Links 3'-Hydroxyechinenone and Adonixanthin. 3'-Hydroxyechinenone + 2 Reduced ferredoxin + H+ + Oxygen <=> Adonixanthin + 2 Oxidized ferredoxin + H2O (R07569, EC 1.14.15.24). Catalysed by beta-carotene 3-hydroxylase: BXU08_14210.
- Echinenone <=> 3-Hydroxyechinenone. Echinenone + 2 Reduced ferredoxin + H+ + Oxygen <=> 3-Hydroxyechinenone + 2 Oxidized ferredoxin + H2O (R07562, EC 1.14.15.24). Catalysed by beta-carotene 3-hydroxylase: BXU08_14210.
- 3-Hydroxyechinenone <=> Adonixanthin. 3-Hydroxyechinenone + 2 Reduced ferredoxin + H+ + Oxygen <=> Adonixanthin + 2 Oxidized ferredoxin + H2O (R07570, EC 1.14.15.24). Catalysed by beta-carotene 3-hydroxylase: BXU08_14210.
- Penicillin <=> 6-Aminopenicillanate. Penicillin + H2O <=> Carboxylate + 6-Aminopenicillanate (R02170, EC 3.5.1.11). Catalysed by penicillin G amidase: BXU08_09140.
- Penicillin <=> Penicilloic acid. Penicillin + H2O <=> Penicilloic acid (R06363, EC 3.5.2.6). Catalysed by beta-lactamase class A: BXU08_10360, BXU08_12530.
- Fe-coproporphyrin III <=> Coproporphyrin III. Fe-coproporphyrin III + 2 H+ <=> Coproporphyrin III + Fe2+ (R11329, EC 4.99.1.9). Catalysed by protoporphyrin/coproporphyrin ferrochelatase: BXU08_11110.
- Aminofructose 6-phosphate <=> Iminoerythrose 4-phosphate. Aminofructose 6-phosphate + D-Ribose 5-phosphate <=> Iminoerythrose 4-phosphate + Sedoheptulose 7-phosphate (R06590, EC 2.2.1.1). Catalysed by transketolase: BXU08_04345.
- AMP <=> ADP. ATP + AMP <=> 2 ADP (R00127, EC 2.7.4.3). Catalysed by adenylate kinase: BXU08_18705.
- IMP <=> 1-(5'-Phosphoribosyl)-5-formamido-4-imidazolecarboxamide. IMP + H2O <=> 1-(5'-Phosphoribosyl)-5-formamido-4-imidazolecarboxamide (R01127, EC 3.5.4.10). Catalysed by phosphoribosylaminoimidazolecarboxamide formyltransferase / IMP cyclohydrolase: BXU08_14540.
- IMP <=> Xanthosine 5'-phosphate. IMP + NAD+ + H2O <=> Xanthosine 5'-phosphate + NADH + H+ (R01130, EC 1.1.1.205). Catalysed by IMP dehydrogenase: BXU08_04075.
- Xanthosine 5'-phosphate <=> Xanthosine. Xanthosine 5'-phosphate + H2O <=> Xanthosine + Orthophosphate (R02719, EC 3.1.3.5). Catalysed by 5'-nucleotidase: BXU08_11150; 5'/3'-nucleotidase: BXU08_03035.
- L-Asparagine <=> L-Aspartate. L-Asparagine + H2O <=> L-Aspartate + Ammonia (R00485, EC 3.5.1.1). Catalysed by L-asparaginase / beta-aspartyl-peptidase: BXU08_10520.
- Sulfate <=> Adenylyl sulfate. ATP + Sulfate <=> Diphosphate + Adenylyl sulfate (R00529, EC 2.7.7.4). Catalysed by bifunctional enzyme CysN/CysC: BXU08_19310; sulfate adenylyltransferase subunit 2: BXU08_19315.
- L-Asparagine <=> L-Aspartate. ATP + L-Aspartate + L-Glutamine + H2O <=> AMP + Diphosphate + L-Asparagine + L-Glutamate (R00578, EC 6.3.5.4). Catalysed by asparagine synthase (glutamine-hydrolysing): BXU08_01675, BXU08_19395.
- Ethanol <=> Acetaldehyde. Ethanol + NAD+ <=> Acetaldehyde + NADH + H+ (R00754, EC 1.1.1.1). Catalysed by S-(hydroxymethyl)glutathione dehydrogenase / alcohol dehydrogenase: BXU08_04225, BXU08_14965.
- 5-Phosphoribosylamine <=> 5-Phospho-alpha-D-ribose 1-diphosphate. 5-Phosphoribosylamine + Diphosphate + L-Glutamate <=> L-Glutamine + 5-Phospho-alpha-D-ribose 1-diphosphate + H2O (R01072, EC 2.4.2.14). Catalysed by amidophosphoribosyltransferase: BXU08_04965.
- L-Leucine <=> 4-Methyl-2-oxopentanoate. L-Leucine + H2O + NAD+ <=> 4-Methyl-2-oxopentanoate + Ammonia + NADH + H+ (R01088, EC 1.4.1.9). Catalysed by leucine dehydrogenase: BXU08_01490.
- L-Leucine <=> 4-Methyl-2-oxopentanoate. L-Leucine + 2-Oxoglutarate <=> 4-Methyl-2-oxopentanoate + L-Glutamate (R01090, EC 2.6.1.42). Catalysed by branched-chain amino acid aminotransferase: BXU08_18285.
- Butanoyl-CoA <=> Crotonoyl-CoA. Butanoyl-CoA + FAD <=> FADH2 + Crotonoyl-CoA (R01175, EC 1.3.8.7). Catalysed by acyl-CoA dehydrogenase: BXU08_04220, BXU08_04265.
- alpha-D-Glucose <=> beta-D-Glucose (R01602, EC 5.1.3.3). Catalysed by aldose 1-epimerase: BXU08_15365, BXU08_18060.
- beta-D-Glucose <=> beta-D-Glucose 6-phosphate. ATP + beta-D-Glucose <=> ADP + beta-D-Glucose 6-phosphate (R01600, EC 2.7.1.2). Catalysed by glucokinase: BXU08_06150, BXU08_08860.
- Apo-[acyl-carrier protein] <=> Acyl-carrier protein. CoA + Apo-[acyl-carrier protein] <=> Adenosine 3',5'-bisphosphate + Acyl-carrier protein (R01625, EC 2.7.8.7). Catalysed by holo-[acyl-carrier protein] synthase: BXU08_15245.
- alpha-D-Glucose <=> alpha-D-Glucose 6-phosphate. ATP + alpha-D-Glucose <=> ADP + alpha-D-Glucose 6-phosphate (R01786, EC 2.7.1.2). Catalysed by glucokinase: BXU08_06150, BXU08_08860.
- N-Acetylornithine <=> N-Acetyl-L-glutamate 5-semialdehyde. N-Acetylornithine + 2-Oxoglutarate <=> N-Acetyl-L-glutamate 5-semialdehyde + L-Glutamate (R02283, EC 2.6.1.11). Catalysed by acetylornithine/N-succinyldiaminopimelate aminotransferase: BXU08_09545.
- Bilirubin beta-diglucuronide <=> D-Urobilinogen. Bilirubin beta-diglucuronide + 2 H2O + 3 Reduced acceptor <=> D-Urobilinogen + 2 D-Glucuronate + 3 Acceptor (R04979, EC 3.2.1.31). Catalysed by beta-glucuronidase: BXU08_17385.
- Prunasin <=> Mandelonitrile. Prunasin + H2O <=> Mandelonitrile + D-Glucose (R02558, EC 3.2.1.21). Catalysed by beta-glucosidase: BXU08_08455, BXU08_08550, BXU08_08570, BXU08_15360.
- Prunasin <=> Amygdalin. Prunasin + D-Glucose <=> Amygdalin + H2O (R02985, EC 3.2.1.21). Catalysed by beta-glucosidase: BXU08_08455, BXU08_08550, BXU08_08570, BXU08_15360.
- (S)-3-Hydroxybutanoyl-CoA <=> Crotonoyl-CoA. (S)-3-Hydroxybutanoyl-CoA <=> Crotonoyl-CoA + H2O (R03026, EC 4.2.1.17). Catalysed by enoyl-CoA hydratase: BXU08_18500.
- (S)-2-Methylbutanoyl-CoA <=> 2-Methylbut-2-enoyl-CoA. (S)-2-Methylbutanoyl-CoA + Acceptor <=> 2-Methylbut-2-enoyl-CoA + Reduced acceptor (R03172, EC 1.3.8.7). Catalysed by acyl-CoA dehydrogenase: BXU08_04220, BXU08_04265.
- Links (S)-2-Methylbutanoyl-CoA and CoA. (S)-2-Methylbutanoyl-CoA + Enzyme N6-(dihydrolipoyl)lysine <=> CoA + [Dihydrolipoyllysine-residue (2-methylpropanoyl)transferase] S-(2-methylbutanoyl)dihydrolipoyllysine (R03174, EC 2.3.1.168). Catalysed by 2-oxoisovalerate dehydrogenase E2 component (dihydrolipoyl transacylase): BXU08_14560.
- 5-Phosphoribosylamine <=> 5'-Phosphoribosylglycinamide. ATP + 5-Phosphoribosylamine + Glycine <=> ADP + Orthophosphate + 5'-Phosphoribosylglycinamide (R04144, EC 6.3.4.13). Catalysed by phosphoribosylamine---glycine ligase: BXU08_10750.
- 5'-Phosphoribosylglycinamide <=> 5'-Phosphoribosyl-N-formylglycinamide. 10-Formyltetrahydrofolate + 5'-Phosphoribosylglycinamide <=> Tetrahydrofolate + 5'-Phosphoribosyl-N-formylglycinamide (R04325, EC 2.1.2.2). Catalysed by phosphoribosylglycinamide formyltransferase 1: BXU08_04790.
- 5'-Phosphoribosyl-N-formylglycinamide <=> 2-(Formamido)-N1-(5'-phosphoribosyl)acetamidine. ATP + 5'-Phosphoribosyl-N-formylglycinamide + L-Glutamine + H2O <=> ADP + Orthophosphate + 2-(Formamido)-N1-(5'-phosphoribosyl)acetamidine + L-Glutamate (R04463, EC 6.3.5.3). Catalysed by phosphoribosylformylglycinamidine synthase subunit PurS: BXU08_02305; phosphoribosylformylglycinamidine synthase subunit PurQ / glutaminase: BXU08_02300; phosphoribosylformylglycinamidine synthase subunit PurL: BXU08_18835.
- 2-(Formamido)-N1-(5'-phosphoribosyl)acetamidine <=> Aminoimidazole ribotide. ATP + 2-(Formamido)-N1-(5'-phosphoribosyl)acetamidine <=> ADP + Orthophosphate + Aminoimidazole ribotide (R04208, EC 6.3.3.1). Catalysed by phosphoribosylformylglycinamidine cyclo-ligase: BXU08_04795.
- Aminoimidazole ribotide <=> 5-Carboxyamino-1-(5-phospho-D-ribosyl)imidazole. ATP + Aminoimidazole ribotide + HCO3- <=> ADP + Orthophosphate + 5-Carboxyamino-1-(5-phospho-D-ribosyl)imidazole (R07404, EC 6.3.4.18). Catalysed by 5-(carboxyamino)imidazole ribonucleotide synthase: BXU08_10690.
- 5-Carboxyamino-1-(5-phospho-D-ribosyl)imidazole <=> 1-(5-Phospho-D-ribosyl)-5-amino-4-imidazolecarboxylate (R07405, EC 5.4.99.18). Catalysed by 5-(carboxyamino)imidazole ribonucleotide mutase: BXU08_10685.
- 1-(5-Phospho-D-ribosyl)-5-amino-4-imidazolecarboxylate <=> 1-(5'-Phosphoribosyl)-5-amino-4-(N-succinocarboxamide)-imidazole. ATP + 1-(5-Phospho-D-ribosyl)-5-amino-4-imidazolecarboxylate + L-Aspartate <=> ADP + Orthophosphate + 1-(5'-Phosphoribosyl)-5-amino-4-(N-succinocarboxamide)-imidazole (R04591, EC 6.3.2.6). Catalysed by phosphoribosylaminoimidazole-succinocarboxamide synthase: BXU08_02320.
- 1-(5'-Phosphoribosyl)-5-amino-4-(N-succinocarboxamide)-imidazole <=> 1-(5'-Phosphoribosyl)-5-amino-4-imidazolecarboxamide. 1-(5'-Phosphoribosyl)-5-amino-4-(N-succinocarboxamide)-imidazole <=> Fumarate + 1-(5'-Phosphoribosyl)-5-amino-4-imidazolecarboxamide (R04559, EC 4.3.2.2). Catalysed by adenylosuccinate lyase: BXU08_09730.
- 1-(5'-Phosphoribosyl)-5-amino-4-imidazolecarboxamide <=> 1-(5'-Phosphoribosyl)-5-formamido-4-imidazolecarboxamide. 10-Formyltetrahydrofolate + 1-(5'-Phosphoribosyl)-5-amino-4-imidazolecarboxamide <=> Tetrahydrofolate + 1-(5'-Phosphoribosyl)-5-formamido-4-imidazolecarboxamide (R04560, EC 2.1.2.3). Catalysed by phosphoribosylaminoimidazolecarboxamide formyltransferase / IMP cyclohydrolase: BXU08_14540.
- (2S,3S)-3-Hydroxy-2-methylbutanoyl-CoA <=> 2-Methylbut-2-enoyl-CoA. (2S,3S)-3-Hydroxy-2-methylbutanoyl-CoA <=> 2-Methylbut-2-enoyl-CoA + H2O (R04204, EC 4.2.1.17). Catalysed by enoyl-CoA hydratase: BXU08_18500.
- 2-Octaprenyl-6-methoxy-1,4-benzoquinone <=> 2-Octaprenyl-3-methyl-6-methoxy-1,4-benzoquinone. 2-Octaprenyl-6-methoxy-1,4-benzoquinone + S-Adenosyl-L-methionine <=> 2-Octaprenyl-3-methyl-6-methoxy-1,4-benzoquinone + S-Adenosyl-L-homocysteine (R04990). Catalysed by demethylmenaquinone methyltransferase / 2-methoxy-6-polyprenyl-1,4-benzoquinol methylase: ubiE.
- 2-Octaprenyl-3-methyl-5-hydroxy-6-methoxy-1,4-benzoquinone <=> Ubiquinone-8. 2-Octaprenyl-3-methyl-5-hydroxy-6-methoxy-1,4-benzoquinone + S-Adenosyl-L-methionine <=> Ubiquinone-8 + S-Adenosyl-L-homocysteine (R05614, EC 2.1.1.64). Catalysed by 2-polyprenyl-6-hydroxyphenyl methylase / 3-demethylubiquinone-9 3-methyltransferase: BXU08_16390.
- Lathosterol <=> 7-Dehydrocholesterol. Lathosterol + 2 Ferrocytochrome b5 + Oxygen + 2 H+ <=> 7-Dehydrocholesterol + 2 Ferricytochrome b5 + 2 H2O (R07215, EC 1.14.19.20). Catalysed by Delta7-sterol 5-desaturase: BXU08_15545.
- UDP-glucose <=> D-Glucose 1-phosphate. UTP + D-Glucose 1-phosphate <=> Diphosphate + UDP-glucose (R00289, EC 2.7.7.9). Catalysed by UTP--glucose-1-phosphate uridylyltransferase: BXU08_00445, BXU08_19525.
- UDP-glucose <=> Amylose. UDP-glucose + Amylose <=> UDP + Amylose (R00292, EC 2.4.1.11). Catalysed by glycogen synthase: BXU08_08800.
- D-Fructose <=> D-Fructose 6-phosphate. ATP + D-Fructose <=> ADP + D-Fructose 6-phosphate (R00760, EC 2.7.1.4). Catalysed by fructokinase: BXU08_10100.
- Sucrose <=> D-Fructose. Sucrose + H2O <=> D-Fructose + D-Glucose (R00801, EC 3.2.1.20). Catalysed by alpha-glucosidase: BXU08_03190, BXU08_15840, BXU08_16220.
- (S)-3-Methyl-2-oxopentanoic acid + Enzyme N6-(lipoyl)lysine <=> [Dihydrolipoyllysine-residue (2-methylpropanoyl)transferase] S-(2-methylbutanoyl)dihydrolipoyllysine + CO2 (R04225, EC 1.2.4.4). Catalysed by 2-oxoisovalerate dehydrogenase E1 component subunit alpha: BXU08_14545; 2-oxoisovalerate dehydrogenase E1 component subunit beta: BXU08_14555.
- Prephytoene diphosphate <=> all-trans-Phytoene + Diphosphate (R07270, EC 2.5.1.32). Catalysed by 15-cis-phytoene synthase: BXU08_05450, BXU08_15510.
- Episterol + 2 Ferrocytochrome b5 + Oxygen + 2 H+ <=> 5,7,24(28)-Ergostatrienol + 2 Ferricytochrome b5 + 2 H2O (R07505). Catalysed by Delta7-sterol 5-desaturase: BXU08_15545.
- Enzyme N6-(dihydrolipoyl)lysine + NAD+ <=> Enzyme N6-(lipoyl)lysine + NADH + H+ (R07618, EC 1.8.1.4). Catalysed by dihydrolipoyl dehydrogenase: BXU08_09220, BXU08_17355.

Other genes on the map:
- BXU08_09045: pyruvate, phosphate dikinase [K01006; EC 2.7.9.1]
- BXU08_14120: phosphate acyltransferase [K03621; EC 2.3.1.274]
- BXU08_14750: N-carbamoylputrescine amidase [K12251; EC 3.5.1.53]

Modules complete in this genome:
- Valine/isoleucine biosynthesis, pyruvate => valine / 2-oxobutanoate => isoleucine (M00019)
- Cysteine biosynthesis, serine => cysteine (M00021)
- Shikimate pathway, phosphoenolpyruvate + erythrose-4P => chorismate (M00022)
- Tryptophan biosynthesis, chorismate => tryptophan (M00023)
- Histidine biosynthesis, PRPP => histidine (M00026)
- Glyoxylate cycle (M00012)
- Threonine biosynthesis, aspartate => homoserine => threonine (M00018)
- Lycopene biosynthesis, geranylgeranyl-PP => lycopene (M00097)
- Leucine biosynthesis, 2-oxoisovalerate => 2-oxoisocaproate (M00432)
- Zeaxanthin biosynthesis, lycopene => beta-carotene => zeaxanthin (M01045)
